Cardiolipin Biosynthesis CL(22:5(7Z,10Z,13Z,16Z,19Z)/18:0/22:5(7Z,10Z,13Z,16Z,19Z)/16:1(9Z)) (SMP0030066, PW030944)

Organism: Homo sapiens
Category: Metabolic

Description
Cardiolipin (CL) is an important component of the inner mitochondrial membrane where it constitutes about 20% of the total lipid composition. It is essential for the optimal function of numerous enzymes that are involved in mitochondrial energy metabolism. (Wikipedia) Cardiolipin biosynthesis occurs mainly in the mitochondria, but there also exists an alternative synthesis route for CDP-diacylglycerol that takes place in the endoplasmic reticulum. This second route may supplement this pathway. All membrane-localized enzymes are coloured dark green in the image. First, dihydroxyacetone phosphate (or glycerone phosphate) from glycolysis is used by the cytosolic enzyme glycerol-3-phosphate dehydrogenase [NAD(+)] to synthesize sn-glycerol 3-phosphate. Second, the mitochondrial outer membrane enzyme glycerol-3-phosphate acyltransferase esterifies an acyl-group to the sn-1 position of sn-glycerol 3-phosphate to form 1-acyl-sn-glycerol 3-phosphate (lysophosphatidic acid or LPA). Third, the enzyme 1-acyl-sn-glycerol-3-phosphate acyltransferase converts LPA into phosphatidic acid (PA or 1,2-diacyl-sn-glycerol 3-phosphate) by esterifying an acyl-group to the sn-2 position of the glycerol backbone. PA is then transferred to the inner mitochondrial membrane to continue cardiolipin synthesis. Fourth, magnesium-dependent phosphatidate cytidylyltransferase catalyzes the conversion of PA into CDP-diacylglycerol. Fifth, CDP-diacylglycerol--glycerol-3-phosphate 3-phosphatidyltransferase synthesizes phosphatidylglycerophosphate (PGP). Sixth, phosphatidylglycerophosphatase and protein-tyrosine phosphatase dephosphorylates PGP to form phosphatidylglycerol (PG). Last, cardiolipin synthase catalyzes the synthesis of cardiolipin by transferring a phosphatidyl group from a second CDP-diacylglycerol to PG. It requires a divalent metal cation cofactor.

Proteins
Phosphatidate cytidylyltransferase 2 (CDS2, O95674); Cardiolipin synthase (CRLS1, Q9UJA2); CDP-diacylglycerol--glycerol-3-phosphate 3-phosphatidyltransferase, mitochondrial (PGS1, Q32NB8); Glycerol-3-phosphate acyltransferase 1, mitochondrial (GPAM, Q9HCL2); Glycerol-3-phosphate dehydrogenase [NAD(+)], cytoplasmic (GPD1, P21695); Phosphatidylglycerophosphatase and protein-tyrosine phosphatase 1 (PTPMT1, Q8WUK0); 1-acyl-sn-glycerol-3-phosphate acyltransferase epsilon (AGPAT5, Q9NUQ2)

Metabolites
CDP-DG(22:5(7Z,10Z,13Z,16Z,19Z)/16:1(9Z)); CDP-DG(22:5(7Z,10Z,13Z,16Z,19Z)/18:0); CL(22:5(7Z,10Z,13Z,16Z,19Z)/18:0/22:5(7Z,10Z,13Z,16Z,19Z)/16:1(9Z)); Clupanodonoyl-CoA; Coenzyme A; Cytidine monophosphate; Cytidine triphosphate; Dihydroxyacetone phosphate; Glycerol 3-phosphate; Hydrogen Ion; LPA(22:5(7Z,10Z,13Z,16Z,19Z)/0:0); NAD; NADH; PA(22:5(7Z,10Z,13Z,16Z,19Z)/18:0); PG(22:5(7Z,10Z,13Z,16Z,19Z)/18:0); PGP(22:5(7Z,10Z,13Z,16Z,19Z)/18:0); Phosphate; Pyrophosphate; Stearoyl-CoA; Water

Steps
1. NADH + Dihydroxyacetone phosphate + Hydrogen Ion => NAD + Glycerol 3-phosphate; catalyst: Glycerol-3-phosphate dehydrogenase [NAD(+)], cytoplasmic (GPD1)
2. Clupanodonoyl-CoA + Glycerol 3-phosphate => Coenzyme A + LPA(22:5(7Z,10Z,13Z,16Z,19Z)/0:0); catalyst: Glycerol-3-phosphate acyltransferase 1, mitochondrial (GPAM)
3. Stearoyl-CoA + LPA(22:5(7Z,10Z,13Z,16Z,19Z)/0:0) => Coenzyme A + PA(22:5(7Z,10Z,13Z,16Z,19Z)/18:0); catalyst: 1-acyl-sn-glycerol-3-phosphate acyltransferase epsilon (AGPAT5)
4. Cytidine triphosphate + PA(22:5(7Z,10Z,13Z,16Z,19Z)/18:0) => CDP-DG(22:5(7Z,10Z,13Z,16Z,19Z)/18:0) + Pyrophosphate; catalyst: Phosphatidate cytidylyltransferase 2 (CDS2); EC 2.7.7.41
5. CDP-DG(22:5(7Z,10Z,13Z,16Z,19Z)/18:0) + Glycerol 3-phosphate => PGP(22:5(7Z,10Z,13Z,16Z,19Z)/18:0) + Cytidine monophosphate; catalyst: CDP-diacylglycerol--glycerol-3-phosphate 3-phosphatidyltransferase, mitochondrial (PGS1); EC 2.7.8.5
6. PGP(22:5(7Z,10Z,13Z,16Z,19Z)/18:0) + Water => PG(22:5(7Z,10Z,13Z,16Z,19Z)/18:0) + Phosphate; catalyst: Phosphatidylglycerophosphatase and protein-tyrosine phosphatase 1 (PTPMT1)
7. PG(22:5(7Z,10Z,13Z,16Z,19Z)/18:0) + CDP-DG(22:5(7Z,10Z,13Z,16Z,19Z)/16:1(9Z)) => Cytidine monophosphate + CL(22:5(7Z,10Z,13Z,16Z,19Z)/18:0/22:5(7Z,10Z,13Z,16Z,19Z)/16:1(9Z)); catalyst: Cardiolipin synthase (CRLS1)

Linked pathways
Glycolysis via Dihydroxyacetone phosphate

References
PMID 16678169, PMID 21173190, PMID 22409430, PMID 18238778, PMID 16460752, PMID 24549054, PMID 7772607, PMID 14702039, PMID 17974005